One subsystem of The Consensus Genome-Scale Metabolic Model of Yeast (hongzhonglu/digital_cell_course), a genome-scale metabolic model of Saccharomyces cerevisiae S288C: 13 reactions.

- H2O [cytoplasm] ⇌ H2O [vacuolar membrane]. H2O transport, cytoplasm-vacuolar membrane, no gene assigned.
- H+ [cytoplasm] ⇌ H+ [vacuolar membrane]. H+ transport, cytoplasm-vacuolar membrane, no gene assigned.
- ATP [cytoplasm] ⇌ ATP [vacuolar membrane]. ATP transport, cytoplasm-vacuolar membrane, no gene assigned.
- ADP [cytoplasm] ⇌ ADP [vacuolar membrane]. ADP transport, cytoplasm-vacuolar membrane, no gene assigned.
- CO2 [cytoplasm] ⇌ CO2 [vacuolar membrane]. carbon dioxide transport, cytoplasm-vacuolar membrane, no gene assigned.
- 1-phosphatidyl-1D-myo-inositol 3,5-bisphosphate (1-16:0, 2-16:1) [vacuolar membrane] ⇌ 1-phosphatidyl-1D-myo-inositol 3,5-bisphosphate (1-16:0, 2-16:1) [cytoplasm]. 1-phosphatidyl-1D-myo-inositol 3,5-bisphosphate (1-16:0, 2-16:1) transport, vacuolar membrane-cytoplasm, no gene assigned.
- 1-phosphatidyl-1D-myo-inositol 3,5-bisphosphate (1-16:1, 2-16:1) [vacuolar membrane] ⇌ 1-phosphatidyl-1D-myo-inositol 3,5-bisphosphate (1-16:1, 2-16:1) [cytoplasm]. 1-phosphatidyl-1D-myo-inositol 3,5-bisphosphate (1-16:1, 2-16:1) transport, vacuolar membrane-cytoplasm, no gene assigned.
- 1-phosphatidyl-1D-myo-inositol 3,5-bisphosphate (1-18:0, 2-16:1) [vacuolar membrane] ⇌ 1-phosphatidyl-1D-myo-inositol 3,5-bisphosphate (1-18:0, 2-16:1) [cytoplasm]. 1-phosphatidyl-1D-myo-inositol 3,5-bisphosphate (1-18:0, 2-16:1) transport, vacuolar membrane-cytoplasm, no gene assigned.
- 1-phosphatidyl-1D-myo-inositol 3,5-bisphosphate (1-18:1, 2-16:1) [vacuolar membrane] ⇌ 1-phosphatidyl-1D-myo-inositol 3,5-bisphosphate (1-18:1, 2-16:1) [cytoplasm]. 1-phosphatidyl-1D-myo-inositol 3,5-bisphosphate (1-18:1, 2-16:1) transport, vacuolar membrane-cytoplasm, no gene assigned.
- 1-phosphatidyl-1D-myo-inositol 3,5-bisphosphate (1-16:0, 2-18:1) [vacuolar membrane] ⇌ 1-phosphatidyl-1D-myo-inositol 3,5-bisphosphate (1-16:0, 2-18:1) [cytoplasm]. 1-phosphatidyl-1D-myo-inositol 3,5-bisphosphate (1-16:0, 2-18:1) transport, vacuolar membrane-cytoplasm, no gene assigned.
- 1-phosphatidyl-1D-myo-inositol 3,5-bisphosphate (1-16:1, 2-18:1) [vacuolar membrane] ⇌ 1-phosphatidyl-1D-myo-inositol 3,5-bisphosphate (1-16:1, 2-18:1) [cytoplasm]. 1-phosphatidyl-1D-myo-inositol 3,5-bisphosphate (1-16:1, 2-18:1) transport, vacuolar membrane-cytoplasm, no gene assigned.
- 1-phosphatidyl-1D-myo-inositol 3,5-bisphosphate (1-18:0, 2-18:1) [vacuolar membrane] ⇌ 1-phosphatidyl-1D-myo-inositol 3,5-bisphosphate (1-18:0, 2-18:1) [cytoplasm]. 1-phosphatidyl-1D-myo-inositol 3,5-bisphosphate (1-18:0, 2-18:1) transport, vacuolar membrane-cytoplasm, no gene assigned.
- 1-phosphatidyl-1D-myo-inositol 3,5-bisphosphate (1-18:1, 2-18:1) [vacuolar membrane] ⇌ 1-phosphatidyl-1D-myo-inositol 3,5-bisphosphate (1-18:1, 2-18:1) [cytoplasm]. 1-phosphatidyl-1D-myo-inositol 3,5-bisphosphate (1-18:1, 2-18:1) transport, vacuolar membrane-cytoplasm, no gene assigned.

Subsystem: Transport [c, vm]